blankName (saracardoso/Metabolic_Models): Transport reactions (part 5 of 21)
Organism: Homo sapiens
4034 reactions and 586 genes.

reaction | equation | compartment | EC | gene rule | PMID
MAR05719 | cysteine [extracellular] + Na+ [extracellular] + threonine [cytosol] → cysteine [cytosol] + Na+ [cytosol] + threonine [extracellular] | several | - | SLC7A6 or SLC1A5 or SLC1A4 or SLC7A11 | 14770309, 14770310 Closed in the default model.
MAR05790 | cysteine [cytosol] + Na+ [extracellular] + threonine [extracellular] → cysteine [extracellular] + Na+ [cytosol] + threonine [cytosol] | several | - | SLC7A6 or SLC1A5 or SLC1A4 | 14770309, 14770310 Closed in the default model.
MAR05720 | cysteine [extracellular] + homoserine [cytosol] + Na+ [extracellular] → cysteine [cytosol] + homoserine [extracellular] + Na+ [cytosol] | several | - | SLC7A6 | 14770309, 14770310 Closed in the default model.
MAR05805 | cysteine [cytosol] + homoserine [extracellular] + Na+ [extracellular] → cysteine [extracellular] + homoserine [cytosol] + Na+ [cytosol] | several | - | SLC7A6 | 14770309, 14770310 Closed in the default model.
MAR05721 | cysteine [extracellular] + isoleucine [cytosol] + Na+ [extracellular] → cysteine [cytosol] + isoleucine [extracellular] + Na+ [cytosol] | several | - | SLC7A6 | 14770309, 14770310 Closed in the default model.
MAR05820 | cysteine [cytosol] + isoleucine [extracellular] + Na+ [extracellular] → cysteine [extracellular] + isoleucine [cytosol] + Na+ [cytosol] | several | - | SLC7A6 | 14770309, 14770310 Closed in the default model.
MAR05867 | cysteine [extracellular] + lysine [cytosol] + Na+ [extracellular] → cysteine [cytosol] + lysine [extracellular] + Na+ [cytosol] | several | - | SLC7A6 | 14770309, 14770310 Closed in the default model.
MAR05915 | cysteine [cytosol] + lysine [extracellular] → cysteine [extracellular] + lysine [cytosol] | several | - | SLC7A9 and SLC7A6 and SLC3A1 | 14770309, 14770310 Closed in the default model.
MAR05869 | cysteine [extracellular] + Na+ [extracellular] + ornithine [cytosol] → cysteine [cytosol] + Na+ [cytosol] + ornithine [extracellular] | several | - | SLC7A6 | 14770309, 14770310 Closed in the default model.
MAR05947 | cysteine [cytosol] + ornithine [extracellular] → cysteine [extracellular] + ornithine [cytosol] | several | - | SLC7A9 and SLC7A6 and SLC3A1 | 14770309, 14770310 Closed in the default model.
MAR05870 | cysteine [extracellular] + histidine [cytosol] + Na+ [extracellular] → cysteine [cytosol] + histidine [extracellular] + Na+ [cytosol] | several | - | SLC7A6 | 14770309, 14770310 Closed in the default model.
MAR05963 | cysteine [cytosol] + histidine [extracellular] → cysteine [extracellular] + histidine [cytosol] | several | - | SLC7A9 and SLC7A6 and SLC3A1 | 14770309, 14770310 Closed in the default model.
MAR06377 | cysteine [extracellular] + Na+ [extracellular] → cysteine [cytosol] + Na+ [cytosol] | several | - | SLC6A15 or SLC1A5 or SLC1A4 or SLC38A4 or SLC6A19 or SLC6A14 | 12845534, 10823827, 11452978, 15632147 Closed in the default model.
MAR05121 | cysteine [cytosol] → cysteine [mitochondria] | several | - | - | 911815, 12930836, 16288981
MAR06887: Transport of L-Cysteine with Symport of Sodium And Antiport of Proton by Snat5 Transporter | cysteine [extracellular] + H+ [cytosol] + Na+ [extracellular] ⇌ cysteine [cytosol] + H+ [extracellular] + Na+ [cytosol] | several | - | SLC38A5 | 12845534, 4652039, 18195088
MAR09599 | chloride [extracellular] + cysteine [extracellular] + 2 Na+ [extracellular] → chloride [cytosol] + cysteine [cytosol] + 2 Na+ [cytosol] | several | - | SLC6A9 or SLC6A14 | - Closed in the default model.
MAR09876: Cysteine Transport by B0At3 | chloride [extracellular] + cysteine [extracellular] + Na+ [extracellular] → chloride [cytosol] + cysteine [cytosol] + Na+ [cytosol] | several | - | CLTRN and SLC6A18 | - Closed in the default model.
MAR05840 | glutamine [extracellular] + histidine [cytosol] + Na+ [extracellular] → glutamine [cytosol] + histidine [extracellular] + Na+ [cytosol] | several | - | SLC7A6 | 14770309, 14770310 Closed in the default model.
MAR05493 | glutamine [cytosol] + leucine [extracellular] ⇌ glutamine [extracellular] + leucine [cytosol] | several | - | SLC7A5 | 14770309, 14770310
MAR05494 | glutamine [cytosol] + proline [extracellular] ⇌ glutamine [extracellular] + proline [cytosol] | several | - | SLC7A5 | 14770309, 14770310
MAR05496 | glutamine [cytosol] + valine [extracellular] ⇌ glutamine [extracellular] + valine [cytosol] | several | - | SLC7A5 | 14770309, 14770310
MAR05497 | glutamine [cytosol] + threonine [extracellular] ⇌ glutamine [extracellular] + threonine [cytosol] | several | - | SLC7A5 or SLC7A10 or SLC3A2 | 14770309, 14770310
MAR05498 | glutamine [cytosol] + homoserine [extracellular] ⇌ glutamine [extracellular] + homoserine [cytosol] | several | - | SLC7A5 | 14770309, 14770310
MAR05499 | glutamine [cytosol] + isoleucine [extracellular] ⇌ glutamine [extracellular] + isoleucine [cytosol] | several | - | SLC7A5 | 14770309, 14770310
MAR05617 | glutamine [extracellular] + glycine [cytosol] + Na+ [extracellular] → glutamine [cytosol] + glycine [extracellular] + Na+ [cytosol] | several | - | SLC7A6 or SLC7A5 | 14770309, 14770310 Closed in the default model.
MAR05588 | glutamine [cytosol] + glycine [extracellular] + Na+ [extracellular] → glutamine [extracellular] + glycine [cytosol] + Na+ [cytosol] | several | - | SLC7A6 or SLC7A5 | 14770309, 14770310 Closed in the default model.
MAR05619 | glutamine [extracellular] + Na+ [extracellular] + serine [cytosol] → glutamine [cytosol] + Na+ [cytosol] + serine [extracellular] | several | - | SLC7A6 or SLC1A5 | 14770309, 14770310 Closed in the default model.
MAR05634 | glutamine [cytosol] + Na+ [extracellular] + serine [extracellular] → glutamine [extracellular] + Na+ [cytosol] + serine [cytosol] | several | - | SLC7A6 or SLC1A5 | 14770309, 14770310 Closed in the default model.
MAR05620 | glutamine [extracellular] + methionine [cytosol] + Na+ [extracellular] → glutamine [cytosol] + methionine [extracellular] + Na+ [cytosol] | several | - | SLC7A6 or SLC7A5 | 14770309, 14770310 Closed in the default model.
MAR05649 | glutamine [cytosol] + methionine [extracellular] + Na+ [extracellular] → glutamine [extracellular] + methionine [cytosol] + Na+ [cytosol] | several | - | SLC7A6 or SLC7A5 | 14770309, 14770310 Closed in the default model.
MAR05621 | glutamine [extracellular] + Na+ [extracellular] + tryptophan [cytosol] → glutamine [cytosol] + Na+ [cytosol] + tryptophan [extracellular] | several | - | SLC7A6 or SLC7A5 | 14770309, 14770310 Closed in the default model.
MAR05664 | glutamine [cytosol] + Na+ [extracellular] + tryptophan [extracellular] → glutamine [extracellular] + Na+ [cytosol] + tryptophan [cytosol] | several | - | SLC7A6 or SLC7A5 | 14770309, 14770310 Closed in the default model.
MAR05622 | glutamine [extracellular] + Na+ [extracellular] + phenylalanine [cytosol] → glutamine [cytosol] + Na+ [cytosol] + phenylalanine [extracellular] | several | - | SLC7A6 or SLC7A5 | 14770309, 14770310 Closed in the default model.
MAR05679 | glutamine [cytosol] + Na+ [extracellular] + phenylalanine [extracellular] → glutamine [extracellular] + Na+ [cytosol] + phenylalanine [cytosol] | several | - | SLC7A6 | 14770309, 14770310 Closed in the default model.
MAR05623 | glutamine [extracellular] + Na+ [extracellular] + tyrosine [cytosol] → glutamine [cytosol] + Na+ [cytosol] + tyrosine [extracellular] | several | - | SLC7A6 or SLC7A5 | 14770309, 14770310 Closed in the default model.
MAR05694 | glutamine [cytosol] + Na+ [extracellular] + tyrosine [extracellular] → glutamine [extracellular] + Na+ [cytosol] + tyrosine [cytosol] | several | - | SLC7A6 | 14770309, 14770310 Closed in the default model.
MAR05625 | glutamine [extracellular] + leucine [cytosol] + Na+ [extracellular] → glutamine [cytosol] + leucine [extracellular] + Na+ [cytosol] | several | - | SLC7A6 or SLC7A5 | 14770309, 14770310 Closed in the default model.
MAR05724 | glutamine [cytosol] + leucine [extracellular] + Na+ [extracellular] → glutamine [extracellular] + leucine [cytosol] + Na+ [cytosol] | several | - | SLC7A6 | 14770309, 14770310 Closed in the default model.
MAR05626 | glutamine [extracellular] + Na+ [extracellular] + proline [cytosol] → glutamine [cytosol] + Na+ [cytosol] + proline [extracellular] | several | - | SLC7A6 or SLC7A5 | 14770309, 14770310 Closed in the default model.
MAR05739 | glutamine [cytosol] + Na+ [extracellular] + proline [extracellular] → glutamine [extracellular] + Na+ [cytosol] + proline [cytosol] | several | - | SLC7A6 | 14770309, 14770310 Closed in the default model.
MAR05628 | glutamine [extracellular] + Na+ [extracellular] + valine [cytosol] → glutamine [cytosol] + Na+ [cytosol] + valine [extracellular] | several | - | SLC7A6 or SLC7A5 | 14770309, 14770310 Closed in the default model.
MAR05769 | glutamine [cytosol] + Na+ [extracellular] + valine [extracellular] → glutamine [extracellular] + Na+ [cytosol] + valine [cytosol] | several | - | SLC7A6 | 14770309, 14770310 Closed in the default model.
MAR05629 | glutamine [extracellular] + Na+ [extracellular] + threonine [cytosol] → glutamine [cytosol] + Na+ [cytosol] + threonine [extracellular] | several | - | SLC7A6 or SLC1A5 | 14770309, 14770310 Closed in the default model.
MAR05784 | glutamine [cytosol] + Na+ [extracellular] + threonine [extracellular] → glutamine [extracellular] + Na+ [cytosol] + threonine [cytosol] | several | - | SLC7A6 or SLC1A5 | 14770309, 14770310 Closed in the default model.
MAR05630 | glutamine [extracellular] + homoserine [cytosol] + Na+ [extracellular] → glutamine [cytosol] + homoserine [extracellular] + Na+ [cytosol] | several | - | SLC7A6 or SLC7A5 | 14770309, 14770310 Closed in the default model.
MAR05799 | glutamine [cytosol] + homoserine [extracellular] + Na+ [extracellular] → glutamine [extracellular] + homoserine [cytosol] + Na+ [cytosol] | several | - | SLC7A6 | 14770309, 14770310 Closed in the default model.
MAR05631 | glutamine [extracellular] + isoleucine [cytosol] + Na+ [extracellular] → glutamine [cytosol] + isoleucine [extracellular] + Na+ [cytosol] | several | - | SLC7A6 or SLC7A5 | 14770309, 14770310 Closed in the default model.
MAR05814 | glutamine [cytosol] + isoleucine [extracellular] + Na+ [extracellular] → glutamine [extracellular] + isoleucine [cytosol] + Na+ [cytosol] | several | - | SLC7A6 | 14770309, 14770310 Closed in the default model.
MAR05837 | glutamine [extracellular] + lysine [cytosol] + Na+ [extracellular] → glutamine [cytosol] + lysine [extracellular] + Na+ [cytosol] | several | - | SLC7A6 | 14770309, 14770310 Closed in the default model.
MAR05909 | glutamine [cytosol] + lysine [extracellular] → glutamine [extracellular] + lysine [cytosol] | several | - | SLC7A9 and SLC7A6 and SLC3A1 | 14770309, 14770310 Closed in the default model.
MAR05839 | glutamine [extracellular] + Na+ [extracellular] + ornithine [cytosol] → glutamine [cytosol] + Na+ [cytosol] + ornithine [extracellular] | several | - | SLC7A6 | 14770309, 14770310 Closed in the default model.
MAR05941 | glutamine [cytosol] + ornithine [extracellular] → glutamine [extracellular] + ornithine [cytosol] | several | - | SLC7A9 and SLC7A6 and SLC3A1 | 14770309, 14770310 Closed in the default model.
MAR06380 | glutamine [extracellular] + H+ [cytosol] + Na+ [extracellular] → glutamine [cytosol] + H+ [extracellular] + Na+ [cytosol] | several | - | SLC38A5 or SLC38A1 or SLC38A2 or SLC38A4 or SLC6A14 | 12845534 Closed in the default model.
MAR05957 | glutamine [cytosol] + histidine [extracellular] → glutamine [extracellular] + histidine [cytosol] | several | - | SLC7A9 and SLC7A6 and SLC3A1 | 14770309, 14770310 Closed in the default model.
MAR07643 | D-alanine [cytosol] + glutamine [extracellular] → D-alanine [extracellular] + glutamine [cytosol] | several | - | SLC7A10 and SLC3A2 | - Closed in the default model.
MAR07645 | D-alanine [extracellular] + H+ [extracellular] → D-alanine [cytosol] + H+ [cytosol] | several | - | SLC36A1 | -
MAR07644 | D-alanine [cytosol] + glycine [extracellular] → D-alanine [extracellular] + glycine [cytosol] | several | - | SLC7A10 and SLC3A2 | - Closed in the default model.
MAR09190 | D-alanine [extracellular] → D-alanine [cytosol] | several | - | SLC7A10 and SLC3A2 | - Closed in the default model.
MAR07646 | D-alanine [cytosol] → D-alanine [peroxisome] | several | - | SLC36A1 | -
MAR05460 | glycine [cytosol] + serine [extracellular] ⇌ glycine [extracellular] + serine [cytosol] | several | - | SLC7A5 or SLC7A10 or SLC3A2 | 14770309, 14770310
MAR05076 | glycine [extracellular] → glycine [cytosol] | several | - | (SLC7A8 and SLC3A2) or SLC7A2 or SLC7A5 or SLC36A1 or SLC7A10 or SLC7A1 or SLC43A1 or SLC7A7 or SLC6A18 or SLC7A3 or SLC43A2 | 12930836, 16288981, 911815, 10049700, 10574970, 11389679, 11557028, 11564694, 12824232, 14574404 Closed in the default model.
MAR05461 | glycine [cytosol] + methionine [extracellular] ⇌ glycine [extracellular] + methionine [cytosol] | several | - | SLC7A5 | 14770309, 14770310
MAR05320 | glycine [extracellular] + Na+ [extracellular] → glycine [cytosol] + Na+ [cytosol] | several | - | SLC38A1 or SLC38A2 or SLC38A4 or SLC6A19 or SLC6A14 | 12845534, 10823827, 11452978, 15632147 Closed in the default model.
MAR05462 | glycine [cytosol] + tryptophan [extracellular] ⇌ glycine [extracellular] + tryptophan [cytosol] | several | - | SLC7A5 | 14770309, 14770310
MAR05463 | glycine [cytosol] + phenylalanine [extracellular] ⇌ glycine [extracellular] + phenylalanine [cytosol] | several | - | SLC7A5 | 14770309, 14770310
MAR05464 | glycine [cytosol] + tyrosine [extracellular] ⇌ glycine [extracellular] + tyrosine [cytosol] | several | - | SLC7A5 | 14770309, 14770310
MAR05466 | glycine [cytosol] + leucine [extracellular] ⇌ glycine [extracellular] + leucine [cytosol] | several | - | SLC7A5 | 14770309, 14770310
MAR05467 | glycine [cytosol] + proline [extracellular] ⇌ glycine [extracellular] + proline [cytosol] | several | - | SLC7A5 | 14770309, 14770310
MAR05469 | glycine [cytosol] + valine [extracellular] ⇌ glycine [extracellular] + valine [cytosol] | several | - | SLC7A5 | 14770309, 14770310
MAR05470 | glycine [cytosol] + threonine [extracellular] ⇌ glycine [extracellular] + threonine [cytosol] | several | - | SLC7A5 or SLC7A10 or SLC3A2 | 14770309, 14770310
MAR05471 | glycine [cytosol] + homoserine [extracellular] ⇌ glycine [extracellular] + homoserine [cytosol] | several | - | SLC7A5 | 14770309, 14770310
MAR05472 | glycine [cytosol] + isoleucine [extracellular] ⇌ glycine [extracellular] + isoleucine [cytosol] | several | - | SLC7A5 | 14770309, 14770310
MAR05589 | glycine [extracellular] + Na+ [extracellular] + serine [cytosol] → glycine [cytosol] + Na+ [cytosol] + serine [extracellular] | several | - | SLC7A6 or SLC7A5 | 14770309, 14770310 Closed in the default model.
MAR05632 | glycine [cytosol] + Na+ [extracellular] + serine [extracellular] → glycine [extracellular] + Na+ [cytosol] + serine [cytosol] | several | - | SLC7A6 or SLC7A5 | 14770309, 14770310 Closed in the default model.
MAR05590 | glycine [extracellular] + methionine [cytosol] + Na+ [extracellular] → glycine [cytosol] + methionine [extracellular] + Na+ [cytosol] | several | - | SLC7A6 or SLC7A5 | 14770309, 14770310 Closed in the default model.
MAR05647 | glycine [cytosol] + methionine [extracellular] + Na+ [extracellular] → glycine [extracellular] + methionine [cytosol] + Na+ [cytosol] | several | - | SLC7A6 or SLC7A5 | 14770309, 14770310 Closed in the default model.
MAR05591 | glycine [extracellular] + Na+ [extracellular] + tryptophan [cytosol] → glycine [cytosol] + Na+ [cytosol] + tryptophan [extracellular] | several | - | SLC7A6 or SLC7A5 | 14770309, 14770310 Closed in the default model.
MAR05662 | glycine [cytosol] + Na+ [extracellular] + tryptophan [extracellular] → glycine [extracellular] + Na+ [cytosol] + tryptophan [cytosol] | several | - | SLC7A6 or SLC7A5 | 14770309, 14770310 Closed in the default model.
MAR05592 | glycine [extracellular] + Na+ [extracellular] + phenylalanine [cytosol] → glycine [cytosol] + Na+ [cytosol] + phenylalanine [extracellular] | several | - | SLC7A6 or SLC7A5 | 14770309, 14770310 Closed in the default model.
MAR05677 | glycine [cytosol] + Na+ [extracellular] + phenylalanine [extracellular] → glycine [extracellular] + Na+ [cytosol] + phenylalanine [cytosol] | several | - | SLC7A6 | 14770309, 14770310 Closed in the default model.
MAR05593 | glycine [extracellular] + Na+ [extracellular] + tyrosine [cytosol] → glycine [cytosol] + Na+ [cytosol] + tyrosine [extracellular] | several | - | SLC7A6 or SLC7A5 | 14770309, 14770310 Closed in the default model.
MAR05692 | glycine [cytosol] + Na+ [extracellular] + tyrosine [extracellular] → glycine [extracellular] + Na+ [cytosol] + tyrosine [cytosol] | several | - | SLC7A6 | 14770309, 14770310 Closed in the default model.
MAR05595 | glycine [extracellular] + leucine [cytosol] + Na+ [extracellular] → glycine [cytosol] + leucine [extracellular] + Na+ [cytosol] | several | - | SLC7A6 or SLC7A5 | 14770309, 14770310 Closed in the default model.
MAR05722 | glycine [cytosol] + leucine [extracellular] + Na+ [extracellular] → glycine [extracellular] + leucine [cytosol] + Na+ [cytosol] | several | - | SLC7A6 | 14770309, 14770310 Closed in the default model.
MAR05596 | glycine [extracellular] + Na+ [extracellular] + proline [cytosol] → glycine [cytosol] + Na+ [cytosol] + proline [extracellular] | several | - | SLC7A6 or SLC7A5 | 14770309, 14770310 Closed in the default model.
MAR05737 | glycine [cytosol] + Na+ [extracellular] + proline [extracellular] → glycine [extracellular] + Na+ [cytosol] + proline [cytosol] | several | - | SLC7A6 | 14770309, 14770310 Closed in the default model.
MAR05598 | glycine [extracellular] + Na+ [extracellular] + valine [cytosol] → glycine [cytosol] + Na+ [cytosol] + valine [extracellular] | several | - | SLC7A6 or SLC7A5 | 14770309, 14770310 Closed in the default model.
MAR05767 | glycine [cytosol] + Na+ [extracellular] + valine [extracellular] → glycine [extracellular] + Na+ [cytosol] + valine [cytosol] | several | - | SLC7A6 | 14770309, 14770310 Closed in the default model.
MAR05599 | glycine [extracellular] + Na+ [extracellular] + threonine [cytosol] → glycine [cytosol] + Na+ [cytosol] + threonine [extracellular] | several | - | SLC7A6 or SLC7A5 | 14770309, 14770310 Closed in the default model.
MAR05782 | glycine [cytosol] + Na+ [extracellular] + threonine [extracellular] → glycine [extracellular] + Na+ [cytosol] + threonine [cytosol] | several | - | SLC7A6 | 14770309, 14770310 Closed in the default model.
MAR05600 | glycine [extracellular] + homoserine [cytosol] + Na+ [extracellular] → glycine [cytosol] + homoserine [extracellular] + Na+ [cytosol] | several | - | SLC7A6 or SLC7A5 | 14770309, 14770310 Closed in the default model.
MAR05797 | glycine [cytosol] + homoserine [extracellular] + Na+ [extracellular] → glycine [extracellular] + homoserine [cytosol] + Na+ [cytosol] | several | - | SLC7A6 | 14770309, 14770310 Closed in the default model.
MAR05601 | glycine [extracellular] + isoleucine [cytosol] + Na+ [extracellular] → glycine [cytosol] + isoleucine [extracellular] + Na+ [cytosol] | several | - | SLC7A6 or SLC7A5 | 14770309, 14770310 Closed in the default model.
MAR05812 | glycine [cytosol] + isoleucine [extracellular] + Na+ [extracellular] → glycine [extracellular] + isoleucine [cytosol] + Na+ [cytosol] | several | - | SLC7A6 | 14770309, 14770310 Closed in the default model.
MAR05827 | glycine [extracellular] + lysine [cytosol] + Na+ [extracellular] → glycine [cytosol] + lysine [extracellular] + Na+ [cytosol] | several | - | SLC7A6 | 14770309, 14770310 Closed in the default model.
MAR05907 | glycine [cytosol] + lysine [extracellular] → glycine [extracellular] + lysine [cytosol] | several | - | SLC7A9 and SLC7A6 and SLC3A1 | 14770309, 14770310 Closed in the default model.
MAR05829 | glycine [extracellular] + Na+ [extracellular] + ornithine [cytosol] → glycine [cytosol] + Na+ [cytosol] + ornithine [extracellular] | several | - | SLC7A6 | 14770309, 14770310 Closed in the default model.
MAR05939 | glycine [cytosol] + ornithine [extracellular] → glycine [extracellular] + ornithine [cytosol] | several | - | SLC7A9 and SLC7A6 and SLC3A1 | 14770309, 14770310 Closed in the default model.
MAR06371 | glycine [extracellular] + H+ [extracellular] → glycine [cytosol] + H+ [cytosol] | several | - | SLC36A1 or SLC36A4 or SLC36A3 or SLC36A2 | 12748860
MAR05955 | glycine [cytosol] + histidine [extracellular] → glycine [extracellular] + histidine [cytosol] | several | - | SLC7A9 and SLC7A6 and SLC3A1 | 14770309, 14770310 Closed in the default model.
MAR08734 | D-serine [cytosol] + glycine [extracellular] → D-serine [extracellular] + glycine [cytosol] | several | - | SLC7A10 and SLC3A2 | - Closed in the default model.
MAR09191 | D-serine [extracellular] → D-serine [cytosol] | several | - | SLC7A10 and SLC3A2 | - Closed in the default model.
MAR08733 | D-serine [cytosol] + glutamine [extracellular] → D-serine [extracellular] + glutamine [cytosol] | several | - | SLC7A10 and SLC3A2 | - Closed in the default model.
MAR05101 | glutamine [cytosol] + H+ [inner mitochondria] → glutamine [mitochondria] + H+ [mitochondria] | several | - | - | 11004451, 2015813 Closed in the default model.
MAR05102 | glutamine [mitochondria] + H+ [inner mitochondria] → glutamine [cytosol] + H+ [mitochondria] | several | - | - | - Closed in the default model.
MAR01381: L-Glutamine Transport via Electroneutral Transporter | glutamine [cytosol] → glutamine [mitochondria] | several | - | - | -
MAR07737 | ATP [cytosol] + 3 glycine [cytosol] + H2O [cytosol] → ADP [cytosol] + 3 glycine [extracellular] + H+ [cytosol] + Pi [cytosol] | several | - | SLC32A1 | - Closed in the default model.
MAR09606 | glycine [extracellular] + H+ [cytosol] + Na+ [extracellular] → glycine [cytosol] + H+ [extracellular] + Na+ [cytosol] | several | - | SLC38A5 | -
MAR05124 | glycine [cytosol] ⇌ glycine [mitochondria] | several | - | SLC25A38 | 27476175
MAR03848 | glycine [cytosol] ⇌ glycine [peroxisome] | several | - | - | -
MAR01386: Transport of Glycine   via Proton Symport, Reversible, Lysosomal | glycine [lysosome] + H+ [lysosome] ⇌ glycine [cytosol] + H+ [cytosol] | several | 2.7.1.31 | SLC36A1 | 11390972, 11959859
MAR01396: Secretion of Glycine  via Secretory Vesicle (ATP Driven) | ATP [cytosol] + glycine [cytosol] + H2O [cytosol] → ADP [cytosol] + glycine [extracellular] + H+ [cytosol] + Pi [cytosol] | several | - | SLC32A1 | 12750892, 15383652 Closed in the default model.
MAR09616 | chloride [extracellular] + glycine [extracellular] + Na+ [extracellular] → chloride [cytosol] + glycine [cytosol] + Na+ [cytosol] | several | - | SLC6A5 or SLC6A9 | - Closed in the default model.
MAR06898: Hydrolysis of Glycylycine for Uptake | H2O + Glycyl-Glycine ⇌ 2 glycine | cytosol | - | CNDP2 or CNDP1 | 6993048, 4652039, 4919261, 20178671, 12473676
MAR06915: Hydrolysis of Glycylsarcosine for Uptake | H2O + Glycylsarcosine ⇌ glycine + sarcosine | cytosol | - | TPP1 | 6746633, 4778946, 7171621, 3293467
MAR07193: Hydrolysis of Glycylproline | H2O + L-Prolinylglycine ⇌ glycine + proline | cytosol | - | PEPD | 15552267
MAR08979: Hydrolysis of Leucylglycine | H2O + Leucyl-Glycine ⇌ glycine + leucine | cytosol | - | - | -
MAR11414: Hydrolysis of Prolylglycine | H2O + Glycylproline ⇌ glycine + proline | cytosol | - | PEPD | 14580160, 2317925, 18340504
MAR05087 | proline [cytosol] → proline [extracellular] | several | - | SLC7A2 or SLC7A8 or SLC7A5 or SLC36A1 or SLC7A1 or SLC43A1 or SLC7A7 or SLC7A3 or SLC43A2 | 12930836, 16288981, 911815, 10049700, 10574970, 11389679, 11557028, 11564694, 12824232, 14574404 Closed in the default model.
MAR05322 | Na+ [extracellular] + proline [extracellular] → Na+ [cytosol] + proline [cytosol] | several | - | SLC6A7 or SLC6A15 or SLC38A1 or SLC38A2 or SLC38A4 or SLC6A20 | 12845534, 10823827, 11452978, 15632147 Closed in the default model.
MAR05506 | proline [cytosol] + serine [extracellular] ⇌ proline [extracellular] + serine [cytosol] | several | - | SLC7A5 | 14770309, 14770310
MAR05517 | methionine [cytosol] + proline [extracellular] ⇌ methionine [extracellular] + proline [cytosol] | several | - | SLC7A5 | 14770309, 14770310
MAR05324 | methionine [extracellular] + Na+ [extracellular] → methionine [cytosol] + Na+ [cytosol] | several | - | SLC6A15 or SLC38A1 or SLC38A2 or SLC38A4 or SLC6A19 or SLC22A5 or SLC6A14 | 12845534 Closed in the default model.
MAR05073 | methionine [cytosol] → methionine [extracellular] | several | - | (SLC7A8 and SLC3A2) or SLC7A2 or SLC7A5 or SLC36A1 or SLC7A1 or SLC43A1 or SLC7A7 or SLC7A3 or SLC43A2 | 12930836, 16288981, 911815, 10049700, 10574970, 11389679, 11557028, 11564694, 12824232, 14574404 Closed in the default model.
MAR05500 | methionine [cytosol] + serine [extracellular] ⇌ methionine [extracellular] + serine [cytosol] | several | - | SLC7A5 | 14770309, 14770310
MAR05512 | methionine [cytosol] + tryptophan [extracellular] ⇌ methionine [extracellular] + tryptophan [cytosol] | several | - | SLC7A5 | 14770309, 14770310
MAR05513 | methionine [cytosol] + phenylalanine [extracellular] ⇌ methionine [extracellular] + phenylalanine [cytosol] | several | - | SLC7A5 | 14770309, 14770310
MAR05514 | methionine [cytosol] + tyrosine [extracellular] ⇌ methionine [extracellular] + tyrosine [cytosol] | several | - | SLC7A5 | 14770309, 14770310
MAR05516 | leucine [cytosol] + methionine [extracellular] ⇌ leucine [extracellular] + methionine [cytosol] | several | - | SLC7A5 and SLC3A2 | 14770309, 14770310
MAR05315 | leucine [extracellular] + Na+ [extracellular] → leucine [cytosol] + Na+ [cytosol] | several | - | SLC7A2 or SLC6A15 or SLC38A1 or SLC38A2 or SLC38A4 or SLC7A1 or SLC7A3 or SLC3A2 or SLC6A19 or SLC6A14 | 12930836, 17322374 Closed in the default model.
MAR05085 | leucine [cytosol] → leucine [extracellular] | several | - | (SLC7A8 and SLC3A2) or SLC7A2 or SLC7A5 or SLC36A1 or SLC7A1 or SLC43A1 or SLC7A7 or SLC7A3 or SLC43A2 | 12930836, 16288981, 911815, 10049700, 10574970, 11389679, 11557028, 11564694, 12824232, 14574404 Closed in the default model.
MAR05505 | leucine [cytosol] + serine [extracellular] ⇌ leucine [extracellular] + serine [cytosol] | several | - | SLC7A5 | 14770309, 14770310
MAR05526 | leucine [cytosol] + tryptophan [extracellular] ⇌ leucine [extracellular] + tryptophan [cytosol] | several | - | SLC7A5 | 14770309, 14770310
MAR05543 | leucine [cytosol] + tyrosine [extracellular] ⇌ leucine [extracellular] + tyrosine [cytosol] | several | - | SLC7A5 | 14770309, 14770310
MAR05557 | leucine [cytosol] + proline [extracellular] ⇌ leucine [extracellular] + proline [cytosol] | several | - | SLC7A5 | 14770309, 14770310
MAR05559 | leucine [cytosol] + valine [extracellular] ⇌ leucine [extracellular] + valine [cytosol] | several | - | SLC7A5 | 14770309, 14770310
MAR05560 | leucine [cytosol] + threonine [extracellular] ⇌ leucine [extracellular] + threonine [cytosol] | several | - | SLC7A5 | 14770309, 14770310
MAR05561 | homoserine [cytosol] + leucine [extracellular] ⇌ homoserine [extracellular] + leucine [cytosol] | several | - | SLC7A5 | 14770309, 14770310
MAR05510 | homoserine [cytosol] + serine [extracellular] ⇌ homoserine [extracellular] + serine [cytosol] | several | - | SLC7A5 | 14770309, 14770310
MAR05521 | homoserine [cytosol] + methionine [extracellular] ⇌ homoserine [extracellular] + methionine [cytosol] | several | - | SLC7A5 | 14770309, 14770310
MAR05548 | homoserine [cytosol] + tyrosine [extracellular] ⇌ homoserine [extracellular] + tyrosine [cytosol] | several | - | SLC7A5 | 14770309, 14770310
MAR05566 | homoserine [cytosol] + proline [extracellular] ⇌ homoserine [extracellular] + proline [cytosol] | several | - | SLC7A5 | 14770309, 14770310
MAR05573 | homoserine [cytosol] + valine [extracellular] ⇌ homoserine [extracellular] + valine [cytosol] | several | - | SLC7A5 | 14770309, 14770310
MAR05575 | homoserine [cytosol] + threonine [extracellular] ⇌ homoserine [extracellular] + threonine [cytosol] | several | - | SLC7A5 | 14770309, 14770310
MAR05577 | homoserine [cytosol] + isoleucine [extracellular] ⇌ homoserine [extracellular] + isoleucine [cytosol] | several | - | SLC7A5 | 14770309, 14770310
MAR05800 | homoserine [extracellular] + Na+ [extracellular] + serine [cytosol] → homoserine [cytosol] + Na+ [cytosol] + serine [extracellular] | several | - | SLC7A6 | 14770309, 14770310 Closed in the default model.
MAR05441 | homoserine [cytosol] → homoserine [extracellular] | several | - | SLC43A1 | 12930836, 16288981, 911815, 10049700, 10574970, 11389679, 11557028, 11564694, 12824232, 14574404 Closed in the default model.
MAR05801 | homoserine [extracellular] + methionine [cytosol] + Na+ [extracellular] → homoserine [cytosol] + methionine [extracellular] + Na+ [cytosol] | several | - | SLC7A6 | 14770309, 14770310 Closed in the default model.
MAR05531 | homoserine [cytosol] + tryptophan [extracellular] → homoserine [extracellular] + tryptophan [cytosol] | several | - | SLC7A5 or ABCA1 | 14770309, 14770310 Closed in the default model.
MAR05802 | homoserine [extracellular] + Na+ [extracellular] + tryptophan [cytosol] → homoserine [cytosol] + Na+ [cytosol] + tryptophan [extracellular] | several | - | SLC7A6 | 14770309, 14770310 Closed in the default model.
MAR05540 | homoserine [cytosol] + phenylalanine [extracellular] → homoserine [extracellular] + phenylalanine [cytosol] | several | - | SLC7A5 or ABCA1 | 14770309, 14770310 Closed in the default model.
MAR05803 | homoserine [extracellular] + Na+ [extracellular] + phenylalanine [cytosol] → homoserine [cytosol] + Na+ [cytosol] + phenylalanine [extracellular] | several | - | SLC7A6 | 14770309, 14770310 Closed in the default model.
MAR05645 | homoserine [cytosol] + Na+ [extracellular] + serine [extracellular] → homoserine [extracellular] + Na+ [cytosol] + serine [cytosol] | several | - | SLC7A6 or SLC7A5 | 14770309, 14770310 Closed in the default model.
MAR05804 | homoserine [extracellular] + Na+ [extracellular] + tyrosine [cytosol] → homoserine [cytosol] + Na+ [cytosol] + tyrosine [extracellular] | several | - | SLC7A6 | 14770309, 14770310 Closed in the default model.
MAR05660 | homoserine [cytosol] + methionine [extracellular] + Na+ [extracellular] → homoserine [extracellular] + methionine [cytosol] + Na+ [cytosol] | several | - | SLC7A6 or SLC7A5 | 14770309, 14770310 Closed in the default model.
MAR05806 | homoserine [extracellular] + leucine [cytosol] + Na+ [extracellular] → homoserine [cytosol] + leucine [extracellular] + Na+ [cytosol] | several | - | SLC7A6 | 14770309, 14770310 Closed in the default model.
MAR05675 | homoserine [cytosol] + Na+ [extracellular] + tryptophan [extracellular] → homoserine [extracellular] + Na+ [cytosol] + tryptophan [cytosol] | several | - | SLC7A6 or SLC7A5 | 14770309, 14770310 Closed in the default model.
MAR05807 | homoserine [extracellular] + Na+ [extracellular] + proline [cytosol] → homoserine [cytosol] + Na+ [cytosol] + proline [extracellular] | several | - | SLC7A6 | 14770309, 14770310 Closed in the default model.
MAR05690 | homoserine [cytosol] + Na+ [extracellular] + phenylalanine [extracellular] → homoserine [extracellular] + Na+ [cytosol] + phenylalanine [cytosol] | several | - | SLC7A6 | 14770309, 14770310 Closed in the default model.
MAR05809 | homoserine [extracellular] + Na+ [extracellular] + valine [cytosol] → homoserine [cytosol] + Na+ [cytosol] + valine [extracellular] | several | - | SLC7A6 | 14770309, 14770310 Closed in the default model.
MAR05705 | homoserine [cytosol] + Na+ [extracellular] + tyrosine [extracellular] → homoserine [extracellular] + Na+ [cytosol] + tyrosine [cytosol] | several | - | SLC7A6 | 14770309, 14770310 Closed in the default model.
MAR05810 | homoserine [extracellular] + Na+ [extracellular] + threonine [cytosol] → homoserine [cytosol] + Na+ [cytosol] + threonine [extracellular] | several | - | SLC7A6 | 14770309, 14770310 Closed in the default model.
MAR05735 | homoserine [cytosol] + leucine [extracellular] + Na+ [extracellular] → homoserine [extracellular] + leucine [cytosol] + Na+ [cytosol] | several | - | SLC7A6 | 14770309, 14770310 Closed in the default model.
MAR05811 | homoserine [extracellular] + isoleucine [cytosol] + Na+ [extracellular] → homoserine [cytosol] + isoleucine [extracellular] + Na+ [cytosol] | several | - | SLC7A6 | 14770309, 14770310 Closed in the default model.
MAR05750 | homoserine [cytosol] + Na+ [extracellular] + proline [extracellular] → homoserine [extracellular] + Na+ [cytosol] + proline [cytosol] | several | - | SLC7A6 | 14770309, 14770310 Closed in the default model.
MAR05897 | homoserine [extracellular] + lysine [cytosol] + Na+ [extracellular] → homoserine [cytosol] + lysine [extracellular] + Na+ [cytosol] | several | - | SLC7A6 | 14770309, 14770310 Closed in the default model.
MAR05780 | homoserine [cytosol] + Na+ [extracellular] + valine [extracellular] → homoserine [extracellular] + Na+ [cytosol] + valine [cytosol] | several | - | SLC7A6 | 14770309, 14770310 Closed in the default model.
MAR05899 | homoserine [extracellular] + Na+ [extracellular] + ornithine [cytosol] → homoserine [cytosol] + Na+ [cytosol] + ornithine [extracellular] | several | - | SLC7A6 | 14770309, 14770310 Closed in the default model.
MAR05795 | homoserine [cytosol] + Na+ [extracellular] + threonine [extracellular] → homoserine [extracellular] + Na+ [cytosol] + threonine [cytosol] | several | - | SLC7A6 | 14770309, 14770310 Closed in the default model.
MAR05900 | histidine [cytosol] + homoserine [extracellular] + Na+ [extracellular] → histidine [extracellular] + homoserine [cytosol] + Na+ [cytosol] | several | - | SLC7A6 | 14770309, 14770310 Closed in the default model.
MAR05958 | histidine [extracellular] + serine [cytosol] → histidine [cytosol] + serine [extracellular] | several | - | SLC7A9 and SLC7A6 and SLC3A1 | 14770309, 14770310 Closed in the default model.
MAR05845 | histidine [cytosol] + Na+ [extracellular] + serine [extracellular] → histidine [extracellular] + Na+ [cytosol] + serine [cytosol] | several | - | SLC7A6 | 14770309, 14770310 Closed in the default model.
MAR05959 | histidine [extracellular] + methionine [cytosol] → histidine [cytosol] + methionine [extracellular] | several | - | SLC7A9 and SLC7A6 and SLC3A1 | 14770309, 14770310 Closed in the default model.
MAR05850 | histidine [cytosol] + methionine [extracellular] + Na+ [extracellular] → histidine [extracellular] + methionine [cytosol] + Na+ [cytosol] | several | - | SLC7A6 | 14770309, 14770310 Closed in the default model.
MAR05960 | histidine [extracellular] + tryptophan [cytosol] → histidine [cytosol] + tryptophan [extracellular] | several | - | SLC7A9 and SLC7A6 and SLC3A1 | 14770309, 14770310 Closed in the default model.
MAR05855 | histidine [cytosol] + Na+ [extracellular] + tryptophan [extracellular] → histidine [extracellular] + Na+ [cytosol] + tryptophan [cytosol] | several | - | SLC7A6 | 14770309, 14770310 Closed in the default model.
MAR05961 | histidine [extracellular] + phenylalanine [cytosol] → histidine [cytosol] + phenylalanine [extracellular] | several | - | SLC7A9 and SLC7A6 and SLC3A1 | 14770309, 14770310 Closed in the default model.
MAR05860 | histidine [cytosol] + Na+ [extracellular] + phenylalanine [extracellular] → histidine [extracellular] + Na+ [cytosol] + phenylalanine [cytosol] | several | - | SLC7A6 | 14770309, 14770310 Closed in the default model.
MAR05962 | histidine [extracellular] + tyrosine [cytosol] → histidine [cytosol] + tyrosine [extracellular] | several | - | SLC7A9 and SLC7A6 and SLC3A1 | 14770309, 14770310 Closed in the default model.
MAR05865 | histidine [cytosol] + Na+ [extracellular] + tyrosine [extracellular] → histidine [extracellular] + Na+ [cytosol] + tyrosine [cytosol] | several | - | SLC7A6 | 14770309, 14770310 Closed in the default model.
MAR05964 | histidine [extracellular] + leucine [cytosol] → histidine [cytosol] + leucine [extracellular] | several | - | SLC7A9 and SLC7A6 and SLC3A1 | 14770309, 14770310 Closed in the default model.
MAR05875 | histidine [cytosol] + leucine [extracellular] + Na+ [extracellular] → histidine [extracellular] + leucine [cytosol] + Na+ [cytosol] | several | - | SLC7A6 | 14770309, 14770310 Closed in the default model.
MAR05965 | histidine [extracellular] + proline [cytosol] → histidine [cytosol] + proline [extracellular] | several | - | SLC7A9 and SLC7A6 and SLC3A1 | 14770309, 14770310 Closed in the default model.
MAR05880 | histidine [cytosol] + Na+ [extracellular] + proline [extracellular] → histidine [extracellular] + Na+ [cytosol] + proline [cytosol] | several | - | SLC7A6 | 14770309, 14770310 Closed in the default model.
MAR05967 | histidine [extracellular] + valine [cytosol] → histidine [cytosol] + valine [extracellular] | several | - | SLC7A9 and SLC7A6 and SLC3A1 | 14770309, 14770310 Closed in the default model.
MAR05890 | histidine [cytosol] + Na+ [extracellular] + valine [extracellular] → histidine [extracellular] + Na+ [cytosol] + valine [cytosol] | several | - | SLC7A6 | 14770309, 14770310 Closed in the default model.